Phenylalanine metabolism in Propionibacterium acnes TypeIA2 P.acn17
Subsystem of Path2Models BMID000000141752, a genome-scale metabolic model of Propionibacterium acnes TypeIA2 P.acn17. It holds 18 reactions and 12 genes.
The model assigns no subsystems; reactions are grouped by the KEGG pathway of their KEGG reaction, so a group may be only a fragment of its pathway. Arrows are two-way because the pipeline did not curate directions.

1. L-Phenylalanine:2-oxoglutarate aminotransferase, EC 2.6.1.1, 2.6.1.24, 2.6.1.42, 2.6.1.5, 2.6.1.57, 2.6.1.58, 2.6.1.60, 2.6.1.7, 2.6.1.9
   2-oxoglutarate + L-phenylalanine <-> keto-phenylpyruvate + L-glutamate  (intracellular)
   Genes: TIA2EST22_00160 or TIA2EST22_05725
   KEGG R00694

2. L-phenylalanine:NAD+ oxidoreductase (deaminating), EC 1.4.1.20, 1.4.1.9
   H2O + NAD(+) + L-phenylalanine <-> H(+) + NADH(2-) + NH4(+) + keto-phenylpyruvate  (intracellular)
   Genes: TIA2EST22_00160 or TIA2EST22_05725
   KEGG R00688

3. trans-cinnamate,NADH:oxygen oxidoreductase (2,3-hydroxylating), EC 1.14.12.19
   H(+) + NADH(2-) + dioxygen + (2E)-3-phenylprop-2-enoate <-> (2E)-3-(cis-5,6-dihydroxycyclohexa-1,3-dien-1-yl)prop-2-enoate + NAD(+)  (intracellular)
   Genes: TIA2EST22_07755
   KEGG R06783

4. 3-phenylpropanoate,NADH:oxygen oxidoreductase (2,3-hydroxylating), EC 1.14.12.19
   H(+) + NADH(2-) + 3-phenylpropionate + dioxygen <-> 3-(cis-5,6-dihydroxycyclohexa-1,3-dienyl)propanoate + NAD(+)  (intracellular)
   Genes: TIA2EST22_07755
   KEGG R06782

5. phenylpropanoate:NAD+ delta2-oxidoreductase, EC 1.3.1.31
   H(+) + NADH(2-) + (2E)-3-phenylprop-2-enoate <-> 3-phenylpropionate + NAD(+)  (intracellular)
   Genes: TIA2EST22_07730
   KEGG R02252

6. (S)-3-hydroxyacyl-CoA:NAD+ oxidoreductase, EC 1.1.1.157, 1.1.1.35
   H(+) + NADH(2-) + 3-oxoadipyl-CoA(5-) <-> 3-hydroxyadipyl-CoA + NAD(+)  (intracellular)
   KEGG R06941

7. (3S)-3-hydroxyacyl-CoA hydro-lyase, EC 4.2.1.17
   H2O + 2,3-didehydroadipoyl-CoA <-> 3-hydroxyadipyl-CoA  (intracellular)
   Genes: TIA2EST22_09285
   KEGG R06942

8. acetaldehyde:NAD+ oxidoreductase (CoA-acetylating), EC 1.2.1.10
   H(+) + NADH(2-) + acetyl-CoA(4-) <-> CoA + acetaldehyde + NAD(+)  (intracellular)
   Genes: MetaCyc_GJTL_75_MONOMER or MetaCyc_GJTL_615_MONOMER or MetaCyc_GJTL_1701_MONOMER
   KEGG R00228

9. 4-hydroxy-2-oxopentanoate pyruvate-lyase (acetaldehyde-forming), EC 4.1.3.39
   pyruvate + acetaldehyde <-> 4-hydroxy-2-oxopentanoate  (intracellular)
   Genes: MetaCyc_GJTL_359_MONOMER
   KEGG R00750

10. Phenylethylalcohol:NAD+ oxidoreductase, EC 1.1.1.1, 1.1.1.90
   H(+) + NADH(2-) + phenylacetaldehyde <-> 2-phenylethanol + NAD(+)  (intracellular)
   Genes: MetaCyc_GJTL_23_MONOMER
   KEGG R02611

11. Phenethylamine:oxygen oxidoreductase (deaminating), EC 1.4.3.21, 1.4.3.22, 1.4.3.4, 1.4.3.6
   H2O + dioxygen + phenylethylamine <-> NH4(+) + hydrogen peroxide + phenylacetaldehyde  (intracellular)
   Genes: TIA2EST22_01290
   KEGG R02613

12. L-Phenylalanine:oxygen oxidoreductase (deaminating), EC 1.4.3.2
   H2O + dioxygen + L-phenylalanine <-> NH4(+) + keto-phenylpyruvate + hydrogen peroxide  (intracellular)
   Genes: TIA2EST22_00160 or TIA2EST22_05725
   KEGG R00689

13. L-phenylalanine:pyruvate aminotransferase, EC 2.6.1.58
   pyruvate + L-phenylalanine <-> keto-phenylpyruvate + L-alanine zwitterion  (intracellular)
   Genes: TIA2EST22_00160 or TIA2EST22_05725
   KEGG R00692

14. 2-oxepin-2(3H)-ylideneacetyl-CoA hydrolyase, EC 3.7.1.16
   H2O + oxepin-CoA <-> 3-oxo-5,6-dehydrosuberyl-CoA semialdehyde  (intracellular)
   Genes: MetaCyc_GJTL_75_MONOMER
   KEGG R09836

15. 3-oxo-5,6-dehydrosuberyl-CoA semialdehyde:NADP+ oxidoreductase, EC 1.17.1.7
   H2O + 3-oxo-5,6-dehydrosuberyl-CoA semialdehyde + NADP(+) <-> 2 H(+) + 3-oxo-5,6-dehydrosuberyl-CoA + NADPH  (intracellular)
   Genes: MetaCyc_GJTL_75_MONOMER
   KEGG R09820

16. 2-(1,2-epoxy-1,2-dihydrophenyl)acetyl-CoA isomerase, EC 5.3.3.18
   oxepin-CoA <-> 2-(1,2-epoxy-1,2-dihydrophenyl)acetyl-CoA  (intracellular)
   Genes: MetaCyc_GJTL_886_MONOMER
   KEGG R09837

17. phenylacetyl-CoA:oxygen oxidoreductase (1,2-epoxidizing), EC 1.14.13.149
   H2O + 2-(1,2-epoxy-1,2-dihydrophenyl)acetyl-CoA + NADP(+) <-> H(+) + dioxygen + phenylacetyl-CoA(4-) + NADPH  (intracellular)
   KEGG R09838

18. Phenylacetate:CoA ligase, EC 6.2.1.-, 6.2.1.30
   diphosphate(3-) + AMP + phenylacetyl-CoA(4-) <-> CoA + ATP + phenylacetate  (intracellular)
   KEGG R02539

Genes: TIA2EST22_01290, TIA2EST22_00160, TIA2EST22_05725, TIA2EST22_07755, TIA2EST22_07730, TIA2EST22_09285, MetaCyc_GJTL_359_MONOMER, MetaCyc_GJTL_75_MONOMER, MetaCyc_GJTL_886_MONOMER, MetaCyc_GJTL_615_MONOMER, MetaCyc_GJTL_1701_MONOMER, MetaCyc_GJTL_23_MONOMER